Pseudomonas putida GB-1 SEED model (ModelSEED/ProjectNotebooks): MLST
Organism: Pseudomonas putida
5 reactions and 5 genes.

reaction | equation | compartment | EC | gene rule | PMID
Acetyl-CoA:orthophosphate acetyltransferase | Phosphate + Acetyl-CoA + H+ ⇌ CoA + Acetylphosphate | cytosol | 2.3.1.8 | peg.807 | -
ATP:(d)GMP phosphotransferase | ATP + dGMP ⇌ ADP + dGDP | cytosol | 2.7.4.8 | (peg.3948) or (peg.5309) | -
ATP:(d)GMP phosphotransferase | ATP + GMP ⇌ ADP + GDP | cytosol | 2.7.4.8 | (peg.3948) or (peg.5309) | -
D-Glyceraldehyde-3-phosphate ketol-isomerase | Glyceraldehyde3-phosphate ⇌ Glycerone-phosphate | cytosol | 5.3.1.1 | peg.4686 | -
ATP:carbamate phosphotransferase | ATP + CO2 + NH3 ⇌ ADP + H+ + Carbamoylphosphate | cytosol | 2.7.2.2 | peg.992 | -